Cyanoamino acid metabolism in Penicillium chrysogenum (strain ATCC 28089 / DSM 1075 / Wisconsin 54-1255)
Subsystem of Path2Models BMID000000141537, a genome-scale metabolic model of Penicillium chrysogenum (strain ATCC 28089 / DSM 1075 / Wisconsin 54-1255). It holds 14 reactions and 21 genes.
The model assigns no subsystems; reactions are grouped by the KEGG pathway of their KEGG reaction, so a group may be only a fragment of its pathway. Arrows are two-way because the pipeline did not curate directions.

1. 5,10-Methylenetetrahydrofolate:glycine hydroxymethyltransferase (MNXR2619_i), EC 2.1.2.1
   (6R)-5,10-methylenetetrahydrofolate + H2O + glycine ⇌ L-serine + (6S)-5,6,7,8-tetrahydrofolate  (intracellular)
   Genes: Pc12g16020 or Pc13g05010 or Pc16g07470

2. alpha-Aminopropiononitrile aminohydrolase (MNXR35865_i), EC 3.5.5.1
   H(+) + 2 H2O + alpha-aminopropionitrile ⇌ NH4(+) + alanine  (intracellular)
   Genes: Pc22g01000 or Pc22g07020

3. L-Asparagine amidohydrolase (MNXR842_i), EC 3.5.1.1, 3.5.1.38, 3.5.5.4
   NH4(+) + L-aspartate(1-) ⇌ L-asparagine zwitterion + H2O  (intracellular)
   Genes: Pc12g09000 or Pc20g04710 or Pc21g12620 or Pc22g17940

4. L-aspartate:ammonia ligase (AMP-forming) (MNXR844_i), EC 6.3.1.1, 6.3.5.4
   H(+) + diphosphate(3-) + AMP + L-asparagine zwitterion ⇌ NH4(+) + ATP + L-aspartate(1-)  (intracellular)
   Genes: Pc12g09000 or Pc20g04710 or Pc21g12620 or Pc22g17940

5. gamma-Amino-gamma-cyanobutanoate aminohydrolase (MNXR59296_i), EC 3.5.5.1
   2 H2O + gamma-Amino-gamma-cyanobutanoate ⇌ NH4(+) + glutamate(1-)  (intracellular)
   Genes: Pc22g01000 or Pc22g07020

6. Formamide amidohydrolase (MNXR2273_i), EC 3.5.1.49
   formamide + H2O ⇌ NH4(+) + formate  (intracellular)
   Genes: Pc20g04820

7. D-Mannitol:NAD+ 2-oxidoreductase (MNXR7135_i), EC 4.2.1.66
   H2O + hydrogen cyanide ⇌ formamide  (intracellular)
   Genes: Pc18g02620

8. (5-Glutamyl)-peptide:amino-acid 5-glutamyltransferase (MNXR41383_i), EC 2.3.2.2
   H2O + gamma-Glutamyl-beta-cyanoalanine ⇌ H(+) + 3-cyano-L-alaninate + L-glutamate  (intracellular)
   Genes: Pc21g09300 or Pc22g03740

9. gamma-Glutamyl-beta-aminopropiononitrile amidohydrolase (MNXR59575_i), EC 2.3.2.2
   H2O + gamma-glutamyl-beta-aminopropiononitrile ⇌ β-aminopropionitrile + L-glutamate  (intracellular)
   Genes: Pc21g09300 or Pc22g03740

10. RXN-5341.c (MNXR22682_i), EC 3.2.1.21
   H2O + linamarin ⇌ beta-D-glucose + 2-hydroxy-2-methylpropanenitrile  (intracellular)
   Genes: Pc16g13830 or Pc18g01940 or Pc20g10170 or Pc20g13530 or Pc21g13320 or Pc21g18230 or Pc22g14710 or Pc22g15340

11. RXN-9674.c (MNXR23958_i), EC 3.2.1.21
   beta-D-glucose + (2R)-2-hydroxy-2-methylbutanenitrile ⇌ lotaustralin + H2O  (intracellular)
   Genes: Pc16g13830 or Pc18g01940 or Pc20g10170 or Pc20g13530 or Pc21g13320 or Pc21g18230 or Pc22g14710 or Pc22g15340

12. RXN-9588.c (MNXR12066_i), EC 3.2.1.-, 3.2.1.21
   H2O + dhurrin ⇌ beta-D-glucose + (S)-4-hydroxymandelonitrile  (intracellular)
   Genes: Pc16g13830 or Pc18g01940 or Pc20g10170 or Pc20g13530 or Pc21g13320 or Pc21g18230 or Pc22g14710 or Pc22g15340

13. amygdalin beta-glucosidase (MNXR8496_i), EC 3.2.1.117, 3.2.1.21
   H2O + (R)-amygdalin ⇌ (R)-prunasin + D-glucopyranose  (intracellular)
   Genes: Pc16g13830 or Pc18g01940 or Pc20g10170 or Pc20g13530 or Pc21g13320 or Pc21g18230 or Pc22g14710 or Pc22g15340

14. (R)-Prunasin beta-D-glucohydrolase (MNXR8497_i), EC 3.2.1.118, 3.2.1.21
   H2O + (R)-prunasin ⇌ mandelonitrile + D-glucopyranose  (intracellular)
   Genes: Pc16g13830 or Pc18g01940 or Pc20g10170 or Pc20g13530 or Pc21g13320 or Pc21g18230 or Pc22g14710 or Pc22g15340